One subsystem of AGORA2 Streptococcus agalactiae GB00245, a genome-scale metabolic model of Streptococcus agalactiae GB00245, version 2.01: 17 reactions and 18 genes.

- 3,4-Dihydroxypyridine + O-Acetyl-L-serine <=> 3-(3,4-Dihydroxypyridin-1-yl)-L-alanine + Acetate + 2 H+ in the cytosol. O3-Acetyl-L-serine acetate-lyase (adding 3,4-dihydroxypyridin-1-yl), encoded by SAG0320_RS116510 or WP_000262522.1.
- L-aspartate + ATP => 4-Phospho-L-aspartate + ADP in the cytosol. aspartate kinase, irreversible, encoded by 1154911.3.892.peg.
- L-Aspartate 4-semialdehyde + NADP+ + phosphate <=> 4-Phospho-L-aspartate + H+ + NADPH in the cytosol. aspartate-semialdehyde dehydrogenase (EC 1.2.1.11), encoded by 1154911.3.1836_2.peg.
- Choline + NAD+ => betaine aldehyde + H+ + NADH in the cytosol. choline dehydrogenase (EC 1.1.1.-, 1.1.1.1), encoded by QOR44_RS07990 or SAG0320_RS116135 or SAG0320_RS116130.
- S-Aminomethyldihydrolipoylprotein + 5,6,7,8-Tetrahydrofolate => Dihydrolipolprotein + 5,10-Methylenetetrahydrofolate + Ammonium in the cytosol. glycine cleavage complex (EC 2.1.2.10), encoded by SAG0320_RS116000 or WP_000686116.1.
- L-serine + 5,6,7,8-Tetrahydrofolate <=> Glycine + H2O + 5,10-Methylenetetrahydrofolate in the cytosol. Glycine Hydroxymethyltransferase, Reversible (EC 2.1.2.1), encoded by 1154911.3.1855.peg.
- L-threonine <=> Acetaldehyde + Glycine in the cytosol. Threonine Aldolase (EC 4.1.2.5), encoded by 1154911.3.1121.peg.
- H+ + 3-hydroxypyruvate + NADH <=> D-glycerate + NAD+ in the cytosol. glycerate dehydrogenase (EC 1.1.1.29), encoded by SAG0320_RS113850 or SAG0320_RS113850 or SAG0320_RS113850.
- H+ + 3-hydroxypyruvate + NADPH <=> D-glycerate + NADP+ in the cytosol. Glycerate dehydrogenase (NADP) (EC 1.1.1.79, 1.1.1.81), encoded by SAG0320_RS113850 or SAG0320_RS113850.
- L-homoserine + NAD+ <=> L-Aspartate 4-semialdehyde + H+ + NADH in the cytosol. homoserine dehydrogenase (NADH) (EC 1.1.1.3), encoded by 1154911.3.1900.peg.
- L-homoserine + NADP+ <=> L-Aspartate 4-semialdehyde + H+ + NADPH in the cytosol. homoserine dehydrogenase (NADPH) (EC 1.1.1.3), encoded by 1154911.3.1900.peg.
- ATP + L-homoserine => ADP + H+ + O-phosphonato-L-homoserine(2-) in the cytosol. homoserine kinase (EC 2.7.1.39), encoded by 1154911.3.1899_6.peg.
- H2O + O-phosphonato-L-homoserine(2-) => phosphate + L-threonine in the cytosol. Threonine Synthase (EC 4.2.3.1), encoded by 1154911.3.608.peg.
- L-threonine => 2-Oxobutanoate + Ammonium in the cytosol. L-Threonine Deaminase (EC 4.3.1.19), no gene assigned.
- 3-Phospho-D-glycerate + NAD+ <=> 3-phosphonatooxypyruvate(3-) + H+ + NADH in the cytosol. 3-Phospho-D-glycerateNAD+ 2-oxidoreductase (EC 1.1.1.95), encoded by 1154911.3.1305.peg.
- 3-phosphonatooxypyruvate(3-) + L-glutamate => 2-Oxoglutarate + O-Phospho-L-serine in the cytosol. Phosphoserine Transaminase (EC 2.6.1.52), encoded by 1154911.3.1303_2.peg.
- H2O + O-Phospho-L-serine => phosphate + L-serine in the cytosol. Phosphoserine Phosphatase (L-Serine) (EC 3.1.3.3), encoded by 1154911.3.1440_4.peg.

Subsystem: Glycine, serine, alanine, and threonine metabolism